Geobacter_sulfurreducens_PCA_SEED_model (yw595/SEED): Formaldehyde assimilation: Ribulose monophosphate pathway
Organism: Geobacter sulfurreducens PCA
3 reactions and 2 genes.

1. beta-D-Glucose 6-phosphate ketol-isomerase, EC 5.3.1.9
   beta-D-Glucose 6-phosphate <=> D-fructose-6-phosphate  (cytosol)
   Genes: peg.1302

2. D-Glucose-6-phosphate ketol-isomerase, EC 5.3.1.9
   D-glucose-6-phosphate <=> D-fructose-6-phosphate  (cytosol)
   Genes: peg.1302

3. L-Glutamine:D-fructose-6-phosphate aminotransferase (hexose, EC 2.6.1.16
   L-Glutamine + D-fructose-6-phosphate <=> L-Glutamate + D-Glucosamine phosphate  (cytosol)
   Genes: peg.269